Cecum.out.p_ctg.gfa.seq.fa.len.circular.fa.045 (ParkinsonLab/ChickenGIT_modeling): lactate fermentation to acetate, CO2 and hydrogen (Desulfovibrionales)
Organism: an organism or community that the file does not name
3 reactions and 3 genes.

- Phosphate + Acetyl-CoA <=> CoA + Acetylphosphate in the cytosol. acetyl-CoA:phosphate acetyltransferase (EC 2.3.1.8), encoded by Cecum_out_p_ctg_gfa_seq_fa_len_circular__1380205_1381191.
- ATP + Acetate <=> ADP + Acetylphosphate in the cytosol. ATP:acetate phosphotransferase (EC 2.7.2.1), encoded by Cecum_out_p_ctg_gfa_seq_fa_len_circular__1556158_1557348 or Cecum_out_p_ctg_gfa_seq_fa_len_circular__1557681_1558892.
- H+ + CO2 + Acetyl-CoA + 2 Reducedferredoxin <=> Pyruvate + CoA + 2 Oxidizedferredoxin in the cytosol. pyruvate ferredoxin oxidoreductase (EC 1.2.7.1), no gene assigned.

Genes: Cecum_out_p_ctg_gfa_seq_fa_len_circular__1380205_1381191, Cecum_out_p_ctg_gfa_seq_fa_len_circular__1556158_1557348, Cecum_out_p_ctg_gfa_seq_fa_len_circular__1557681_1558892